# Quorum sensing - Mesoplasma florum L1
KEGG pathway mfl02024
Organism: Mesoplasma florum L1 (Prokaryotes > Bacteria > Mycoplasmatota > Mesoplasma)
Derived from the reference map by orthology, which does not show that the pathway is active here.
Class: Cellular Processes > Cellular community - prokaryotes

[Genes]
- Mfl098: oligopeptide ABC transporter periplasmic binding component [K15580]
- Mfl094: oligopeptide ABC transporter permease component [K15581]
- Mfl095: oligopeptide ABC transporter permease component [K15582]
- Mfl096: oligopeptide ABC transporter ATP-binding component [K15583]
- Mfl097: oligopeptide ABC transporter ATP-binding component [K10823]
- Mfl681: predicted inner membrane protein [K03217]
- Mfl275: protein-export membrane protein [K12257]
- Mfl090: preprotein translocase [K03073]
- Mfl068: preprotein translocase [K03075]
- Mfl142: preprotein translocase [K03076]
- Mfl057: preprotein translocase [K03070; EC 7.4.2.8]
- Mfl237: signal recognition particle, cell division protein GTPase [K03110]
- Mfl479: signal recognition particle (signal binding protein) [K03106; EC 3.6.5.4]
